Parabacteroides_sp__ASF519_SEED_model (gregmedlock/bagm): Steroid biosynthesis
Organism: Parabacteroides sp. ASF519
3 reactions and 3 genes.
The model file names no subsystems; reactions are grouped by the subsystem or pathway that their identifiers have in BiGG, VMH, KEGG or MetaCyc, so a group may be only a fragment of its pathway.

1. rxn07312, EC 2.1.1.41
   S-Adenosyl-L-methionine + Cycloartenol <=> S-Adenosyl-homocysteine + H+ + 24-Methylenecycloartanol  (cytosol_0)
   Genes: fig|1235803.3.peg.3059

2. S-Adenosyl-L-methionine:zymosterol C-methyltransferase, EC 2.1.1.41
   S-Adenosyl-L-methionine + Zymosterol <=> S-Adenosyl-homocysteine + H+ + Fecosterol  (cytosol_0)
   Genes: fig|1235803.3.peg.3059

3. cholesterol ester acylhydrolase, EC 3.1.1.13
   H2O + Cholesterol ester <=> Carboxylic acid + H+ + Cholesterol  (cytosol_0)
   Genes: fig|1235803.3.peg.1718 or fig|1235803.3.peg.1412